AGORA2 Klebsiella pneumoniae subsp pneumoniae KPNIH20: Thiamine metabolism
Organism: Klebsiella pneumoniae subsp pneumoniae KPNIH20
15 reactions and 24 genes.
Reactions are grouped by the subsystem they have in other AGORA2 strains.

1. 4-amino-5-hydroxymethyl-2-methylpyrimidine synthetase
   5-amino-1-(5-phospho-D-ribosyl)imidazole + H2O → 4-Amino-5-hydroxymethyl-2-methylpyrimidine + glycolaldehyde + 0.5 O2 + phosphate  (cytoplasm)
   Genes: KPNIH20_RS03875

2. hydroxymethylpyrimidine kinase (ATP), EC 2.7.1.49
   4-Amino-5-hydroxymethyl-2-methylpyrimidine + ATP → 4-Amino-2-methyl-5-phosphomethylpyrimidine + ADP + H+  (cytoplasm)
   Genes: KPNIH20_RS27050

3. phosphomethylpyrimidine kinase, EC 2.7.4.7
   4-Amino-2-methyl-5-phosphomethylpyrimidine + ATP → 2-Methyl-4-amino-5-hydroxymethylpyrimidine diphosphate + ADP  (cytoplasm)
   Genes: 1128954.3.45_18.peg

4. thiamine-phosphate diphosphorylase, EC 2.5.1.3
   2-Methyl-4-amino-5-hydroxymethylpyrimidine diphosphate + 4-Methyl-5-(2-phosphoethyl)-thiazole + H+ → Diphosphate + Thiamin monophosphate  (cytoplasm)
   Genes: KPNIH20_RS03870

5. Thiamin Phosphatase, EC 3.1.3.1, 3.1.3.100, 3.1.3.2
   H2O + Thiamin monophosphate → phosphate + Thiamin  (cytoplasm)
   Genes: WP_002911505.1

6. thiamine kinase, EC 2.7.1.89
   ATP + Thiamin → ADP + H+ + Thiamin monophosphate  (cytoplasm)
   Genes: KPNIH20_RS15675 or WP_004150819.1 or WP_004146797.1

7. thiamine-phosphate kinase, EC 2.7.4.16
   ATP + Thiamin monophosphate → ADP + Thiamine diphosphate  (cytoplasm)
   Genes: KPNIH20_RS23285 or WP_002891357.1

8. Thiamine-phosphate diphosphorylase
   2-Methyl-4-amino-5-hydroxymethylpyrimidine diphosphate + 4-Methyl-5-[2-(phosphonooxy)ethyl]-1,3-thiazole-2-carboxylate + 2 H+ ⇌ CO2 + Diphosphate + Thiamin monophosphate  (cytoplasm)
   Genes: 1128954.3.4886_5.peg

9. thiaminase, EC 3.5.99.2
   H2O + Thiamin → 4-Amino-5-hydroxymethyl-2-methylpyrimidine + 4-Methyl-5-(2-hydroxyethyl)-thiazole + H+  (cytoplasm)
   Genes: KPNIH20_RS24805 or WP_004151545.1 or WP_002894749.1

10. hydroxyethylthiazole kinase, EC 2.7.1.50
   4-Methyl-5-(2-hydroxyethyl)-thiazole + ATP → 4-Methyl-5-(2-phosphoethyl)-thiazole + ADP + H+  (cytoplasm)
   Genes: WP_004151131.1 or KPNIH20_RS27045

11. 4-amino-2-methyl-5-phosphomethylpyrimidine synthetase
   5-amino-1-(5-phospho-D-ribosyl)imidazole + H2O + NAD+ → 4-Amino-2-methyl-5-phosphomethylpyrimidine + 2 Formate + 3 H+ + NADH  (cytoplasm)

12. 4-amino-2-methyl-5-phosphomethylpyrimidine synthetase
   5-amino-1-(5-phospho-D-ribosyl)imidazole + S-Adenosyl-L-methionine → 4-Amino-2-methyl-5-phosphomethylpyrimidine + carbon monoxide + 5-Deoxyadenosine + Formate + 2 H+ + L-methionine  (cytoplasm)
   Genes: 1128954.3.4885_16.peg

13. tRNA uracil 4-sulfurtransferase
   Adenylyl-[ThiS protein] + S-sulfanylcysteine-[IscS protein] + NADPH ⇌ AMP + HS-[IscS protein] + NADP+ + Thiocarboxy-[ThiS protein]  (cytoplasm)
   Genes: 1128954.3.819_15.peg

14. Thiazole synthase
   1-deoxy-D-xylulose 5-phosphate + Iminoglycine + Thiocarboxy-[ThiS protein] ⇌ 2-[(2R,5Z)-2-Carboxy-4-methylthiazol-5(2H)-ylidene]ethyl phosphate + 2 H2O + H+ + [ThiS protein]  (cytoplasm)
   Genes: 1128954.3.4889.peg

15. thiazole phosphate synthesis
   ATP + L-cysteine + 1-deoxy-D-xylulose 5-phosphate + L-tyrosine → 4-Hydroxy-benzyl alcohol + 4-Methyl-5-(2-phosphoethyl)-thiazole + L-alanine + AMP + CO2 + H2O + H+ + Diphosphate  (cytoplasm)
   Genes: KPNIH20_RS03855 and unknown genes and (KPNIH20_RS03860 or WP_002884183.1) and KPNIH20_RS03865 and WP_002908867.1